bin19.mdl (vicru93/Community-scale-metabolic-modelling-in-AD): Fructose and mannose metabolism
Organism: an organism or community that the file does not name
5 reactions and 9 genes.
The model file names no subsystems; reactions are grouped by the subsystem or pathway that their identifiers have in BiGG, VMH, KEGG or MetaCyc, so a group may be only a fragment of its pathway.

1. D-Fructose 1-phosphate D-glyceraldehyde-3-phosphate-lyase, EC 4.1.2.13
   D-fructose-1-phosphate ⇌ Glycerone-phosphate + D-Glyceraldehyde  (cytosol)
   Genes: bin19.fa_assembly.RAST.CDS.1186 and bin19.fa_assembly.RAST.CDS.1186_mRNA

2. L-Rhamnulose-1-phosphate lactaldehyde-lyase, EC 4.1.2.19
   L-Rhamnulose 1-phosphate ⇌ Glycerone-phosphate + L-Lactaldehyde  (cytosol)
   Genes: bin19.fa_assembly.RAST.CDS.356 and bin19.fa_assembly.RAST.CDS.356_mRNA

3. D-Mannose 6-phosphate 1,6-phosphomutase, EC 5.4.2.8
   D-mannose-6-phosphate ⇌ D-Mannose1-phosphate  (cytosol)
   Genes: bin19.fa_assembly.RAST.CDS.2166 and bin19.fa_assembly.RAST.CDS.2166_mRNA and bin19.fa_assembly.RAST.CDS.1373

4. GTP:alpha-D-mannose-1-phosphate guanylyltransferase, EC 2.7.7.13
   GTP + D-Mannose1-phosphate → PPi + GDP-mannose  (cytosol)
   Genes: bin19.fa_assembly.RAST.CDS.1495_mRNA and bin19.fa_assembly.RAST.CDS.1495

5. GDP:D-mannose-1-phosphate guanylyltransferase, EC 2.7.7.22
   GDP + D-Mannose1-phosphate → Phosphate + GDP-mannose  (cytosol)
   Genes: bin19.fa_assembly.RAST.CDS.1495_mRNA and bin19.fa_assembly.RAST.CDS.1495

Genes: bin19.fa_assembly.RAST.CDS.1495_mRNA, bin19.fa_assembly.RAST.CDS.1495, bin19.fa_assembly.RAST.CDS.1186, bin19.fa_assembly.RAST.CDS.1186_mRNA, bin19.fa_assembly.RAST.CDS.356, bin19.fa_assembly.RAST.CDS.356_mRNA, bin19.fa_assembly.RAST.CDS.2166, bin19.fa_assembly.RAST.CDS.2166_mRNA, bin19.fa_assembly.RAST.CDS.1373